Nicotinate and nicotinamide metabolism in Streptococcus suis SC84
Subsystem of 568813.3 (emmamglass/PATHGENN), a genome-scale metabolic model of Streptococcus suis SC84. It holds 17 reactions and 24 genes.
The model file names no subsystems; reactions are grouped by the subsystem or pathway that their identifiers have in BiGG, VMH, KEGG or MetaCyc, so a group may be only a fragment of its pathway.
Gene identifiers with a prefix, such as nbe:Back2_18600, appear to be sequence matches in KEGG and can belong to other species.

- H2O + NAD => AMP + 2 H+ + Nicotinamide ribonucleotide in the cytosol. NAD diphosphatase (EC 3.6.1.22, 3.6.1.9), encoded by nbe:Back2_18600 or ncu:F0U83_06495 or ccyn:CGC48_02370.
- Nicotinamide ribonucleotide + H2O <=> N-Ribosylnicotinamide + Phosphate in the cytosol. Nicotinamide ribonucleotide phosphohydrolase (EC 3.1.3.5), encoded by sgo:SGO_0096 or bih:BIP78_1623 or ssb:SSUBM407_1432 or ssb:SSUBM407_1966 or tco:Theco_1499 or sgg:SGGBAA2069_c11720.
- Phosphate + N-Ribosylnicotinamide <=> Nicotinamide + H+ + Ribose 1-phosphate in the cytosol. N-Ribosylnicotinamide:orthophosphate ribosyltransferase (EC 2.4.2.1), encoded by ssb:SSUBM407_1344 or ssb:SSUBM407_1343 or ssa:SSA_2046.
- H2O + Nicotinamide <=> NH3 + Niacin in the cytosol. Nicotinamidase (EC 3.5.1.19, 3.5.1.4), encoded by gah:GAH_00444.
- Nicotinate ribonucleotide + PPi <=> PRPP + Niacin in the cytosol. Nicotinate Phosphoribosyltransferase (EC 2.4.2.11), encoded by ssb:SSUBM407_1559 or aaxa:NCTC10138_01451.
- Nicotinate D-ribonucleoside + Phosphate <=> H+ + Niacin + Ribose 1-phosphate in the cytosol. Nicotinate D-ribonucleoside:orthophosphate ribosyltransferase (EC 2.4.2.1), encoded by ssb:SSUBM407_1344 or ssb:SSUBM407_1343 or ssa:SSA_2046.
- ATP + N-Ribosylnicotinamide <=> ADP + H+ + Nicotinamide ribonucleotide in the cytosol. ATP:N-ribosylnicotinamide 5'-phosphotransferase (EC 2.7.1.22), encoded by ssb:SSUBM407_1835 or smf:Smon_0517.
- ATP + Nicotinamide ribonucleotide <=> NAD + PPi in the cytosol. Atp:Nicotinamide-Nucleotide Adenylyltransferase, Nucleus (EC 2.7.7.1, 2.7.7.18), encoded by mul:MUL_3692 or ssb:SSUBM407_1835 or smf:Smon_0517 or obj:EIO64_03080 or ssb:SSUBM407_0327.
- H2O + Nicotinamide ribonucleotide <=> NH3 + Nicotinate ribonucleotide in the cytosol. Nicotinamide-D-ribonucleotide amidohydrolase (EC 3.5.1.42), encoded by ssb:SSUBM407_0057.
- H2O + Nicotinate ribonucleotide => Nicotinate D-ribonucleoside + Phosphate in the cytosol. Nicotinate D-ribonucleotide phosphohydrolase (EC 3.1.3.5), encoded by sgo:SGO_0096 or bih:BIP78_1623 or ssb:SSUBM407_1432 or ssb:SSUBM407_1966 or tco:Theco_1499 or sgg:SGGBAA2069_c11720.
- H2O + Deamido-NAD <=> AMP + 2 H+ + Nicotinate ribonucleotide in the cytosol. Deamino-NAD+ nucleotidohydrolase (EC 3.6.1.22, 3.6.1.9), encoded by nbe:Back2_18600 or ncu:F0U83_06495 or ccyn:CGC48_02370.
- ATP + Nicotinate ribonucleotide => PPi + Deamido-NAD in the cytosol. Atp:Nicotinamide-Nucleotide Adenylyltransferase, Nucleus (EC 2.7.7.1, 2.7.7.18), encoded by mul:MUL_3692 or ssb:SSUBM407_1835 or smf:Smon_0517 or obj:EIO64_03080 or ssb:SSUBM407_0327.
- NH3 + Deamido-NAD + ATP => NAD + PPi + AMP + 2 H+ in the cytosol. Nad(+) Synthetase (EC 6.3.1.5, 6.3.5.1), encoded by ssb:SSUBM407_1560.
- CO2 + PPi + Nicotinate ribonucleotide => H+ + PRPP + Quinolinate in the cytosol. Nicotinate-Nucleotide:Pyrophosphate Phosphoribosyltransferase (Carboxylating) (EC 2.4.2.19), no gene assigned.
- 2 H2O + Phosphate + H+ + Quinolinate => Glycerone-phosphate + Iminoaspartate in the cytosol. Glycerone Phosphate:Iminosuccinate Alkyltransferase (Cyclizing) (EC 2.5.1.72), no gene assigned.
- Iminoaspartate + Glycerone-phosphate => Quinolinate + 2 H2O + Phosphate + H+ in the cytosol. Quinolinate Synthase (EC 2.5.1.72), encoded by saga:M5M_19155.
- ATP + NAD <=> NADP + ADP + H+ in the cytosol. Rxnbwi-19.X (EC 2.7.1.23), encoded by ssi:SSU0915.

Genes: ssb:SSUBM407_1560, ssb:SSUBM407_1559, aaxa:NCTC10138_01451, sgo:SGO_0096, bih:BIP78_1623, ssb:SSUBM407_1432, ssb:SSUBM407_1966, tco:Theco_1499, sgg:SGGBAA2069_c11720, nbe:Back2_18600, ncu:F0U83_06495, ccyn:CGC48_02370, mul:MUL_3692, ssb:SSUBM407_1835, smf:Smon_0517, obj:EIO64_03080, ssb:SSUBM407_0327, ssi:SSU0915, saga:M5M_19155, ssb:SSUBM407_1344, ssb:SSUBM407_1343, ssa:SSA_2046, ssb:SSUBM407_0057, gah:GAH_00444